AGORA2 Moraxella catarrhalis 25240: Glycolysis/gluconeogenesis
Organism: Moraxella catarrhalis 25240
20 reactions and 20 genes.
Reactions are grouped by the subsystem they have in other AGORA2 strains.

reaction | equation | compartment | EC | gene rule | PMID
alcohol dehydrogenase (ethanol) | Ethanol + NAD+ ⇌ Acetaldehyde + H+ + NADH | cytoplasm | 1.1.1.1, 1.1.1.71 | Moraxella_catarrhalis_25240__.RAST.CDS.1507 or Moraxella_catarrhalis_25240__.RAST.CDS.1508 or Moraxella_catarrhalis_25240__.RAST.CDS.1506 | -
Aldehyde Dehydrogenase (Acetaldehyde, NAD) | Acetaldehyde + H2O + NAD+ → Acetate + 2 H+ + NADH | cytoplasm | 1.2.1.3, 1.2.1.5 | Moraxella_catarrhalis_25240__.RAST.CDS.1524 or Moraxella_catarrhalis_25240__.RAST.CDS.1525 | -
Enolase | D-Glycerate 2-phosphate ⇌ H2O + Phosphoenolpyruvate | cytoplasm | 4.2.1.11 | Moraxella_catarrhalis_25240__.RAST.CDS.668 | -
Fructose-Bisphosphate Aldolase | D-Fructose 1,6-bisphosphate ⇌ Dihydroxyacetone phosphate + Glyceraldehyde 3-phosphate | cytoplasm | 4.1.2.13 | Moraxella_catarrhalis_25240__.RAST.CDS.961 | -
Triose-Phosphate Isomerase | Dihydroxyacetone phosphate ⇌ Glyceraldehyde 3-phosphate | cytoplasm | 5.3.1.1 | Moraxella_catarrhalis_25240__.RAST.CDS.219 | -
Glyceraldehyde-3-Phosphate Dehydrogenase | Glyceraldehyde 3-phosphate + NAD+ + phosphate ⇌ 3-Phospho-D-glyceroyl phosphate + H+ + NADH | cytoplasm | 1.2.1.12, 1.2.1.59 | Moraxella_catarrhalis_25240__.RAST.CDS.1407 | -
D-Glyceraldehyde-3-phosphate:NADP+ oxidoreductase(phosphorylating) | Glyceraldehyde 3-phosphate + NADP+ + phosphate ⇌ 3-Phospho-D-glyceroyl phosphate + H+ + NADPH | cytoplasm | 1.2.1.13, 1.2.1.59 | Moraxella_catarrhalis_25240__.RAST.CDS.764 | -
Phosphoglycerate Kinase | 3-Phospho-D-glycerate + ATP ⇌ 3-Phospho-D-glyceroyl phosphate + ADP | cytoplasm | 2.7.2.3 | Moraxella_catarrhalis_25240__.RAST.CDS.959 | -
Fructose-Bisphosphatase | D-Fructose 1,6-bisphosphate + H2O → D-Fructose 6-phosphate + phosphate | cytoplasm | 3.1.3.11 | Moraxella_catarrhalis_25240__.RAST.CDS.1671 | -
beta-D-Glucose 6-phosphate ketol-isomerase | beta-D-glucose 6-phosphate ⇌ D-Fructose 6-phosphate | cytoplasm | 5.3.1.9 | Moraxella_catarrhalis_25240__.RAST.CDS.187 | -
Glucose-6-Phosphate Isomerase | D-Glucose 6-phosphate ⇌ D-Fructose 6-phosphate | cytoplasm | 5.3.1.9 | Moraxella_catarrhalis_25240__.RAST.CDS.187 | -
L-Lactate Dehydrogenase | L-lactate + NAD+ ⇌ H+ + NADH + Pyruvate | cytoplasm | 1.1.1.27 | Moraxella_catarrhalis_25240__.RAST.CDS.1166 | -
phosphoenolpyruvate synthase | ATP + H2O + Pyruvate → AMP + 2 H+ + Phosphoenolpyruvate + phosphate | cytoplasm | 2.7.9.2 | Moraxella_catarrhalis_25240__.RAST.CDS.884 | -
pyruvate dehydrogenase (dihydrolipoamide) reversible | S-Acetyldihydrolipoamide + CoA ⇌ Acetyl-CoA + dihydrolipoamide | cytoplasm | 2.3.1.12 | Moraxella_catarrhalis_25240__.RAST.CDS.1095 | -
pyruvate dehydrogenase (dihydrolipoamide dehydrogenase) | dihydrolipoamide + NAD+ → H+ + lipoamide + NADH | cytoplasm | 1.8.1.4 | Moraxella_catarrhalis_25240__.RAST.CDS.14 or Moraxella_catarrhalis_25240__.RAST.CDS.337 | -
Phosphoenolpyruvate Carboxykinase (GTP) | GTP + Oxaloacetate → CO2 + GDP + Phosphoenolpyruvate | cytoplasm | 4.1.1.32 | Moraxella_catarrhalis_25240__.RAST.CDS.990 | -
Phosphoglycerate Mutase | D-Glycerate 2-phosphate ⇌ 3-Phospho-D-glycerate | cytoplasm | 5.4.2.1, 5.4.2.11, 5.4.2.12 | Moraxella_catarrhalis_25240__.RAST.CDS.925 | -
Phosphoglucomutase | D-Glucose 1-phosphate ⇌ D-Glucose 6-phosphate | cytoplasm | 5.4.2.2, 5.4.2.5, 5.4.2.8 | - | -
alpha-D-Glucose 6-phosphate ketol-isomerase | D-Glucose 6-phosphate ⇌ beta-D-glucose 6-phosphate | cytoplasm | 5.3.1.9 | Moraxella_catarrhalis_25240__.RAST.CDS.187 | -
D-Glyceraldehyde:NAD+ Oxidoreductase Ec:1.2.1.3 | D-Glyceraldehyde + H2O + NAD+ ⇌ D-glycerate + 2 H+ + NADH | cytoplasm | 1.2.1.3 | Moraxella_catarrhalis_25240__.RAST.CDS.1525 or Moraxella_catarrhalis_25240__.RAST.CDS.1524 | -